One subsystem of Path2Models BMID000000140996, a genome-scale metabolic model of Yarrowia lipolytica (strain CLIB 122 / E 150): 28 reactions and 24 genes.
The model assigns no subsystems; reactions are grouped by the KEGG pathway of their KEGG reaction, so a group may be only a fragment of its pathway. Arrows are two-way because the pipeline did not curate directions.

- H2O + L-glutamine zwitterion + 5-phosphoribosyl diphosphate <=> diphosphate(3-) + 5-phosphonato-D-ribosylaminium(1-) + L-glutamate in the intracellular. 5-phosphoribosylamine:diphosphate phospho-alpha-D-ribosyltransferase (glutamate-amidating) (EC 2.4.2.14), encoded by YALI0B15304g.
- H2O + 2 ATP + L-glutamine zwitterion + bicarbonate <=> 2 H(+) + carbamoyl phosphate(2-) + 2 ADP + L-glutamate + phosphate in the intracellular. hydrogen-carbonate:L-glutamine amido-ligase (ADP-forming, carbamate-phosphorylating) (EC 6.3.5.5), encoded by YALI0C23969g or YALI0D07370g or YALI0E09493g.
- H(+) + N-carbamoyl-L-aspartate(2-) + phosphate <=> carbamoyl phosphate(2-) + L-aspartate(1-) in the intracellular. carbamoyl-phosphate:L-aspartate carbamoyltransferase (EC 2.1.3.2), encoded by YALI0E09493g.
- H(+) + IMP(2-) + L-aspartate(1-) + GTP <=> 2 H(+) + GDP(2-) + N(6)-(1,2-dicarboxylatoethyl)-AMP(4-) + phosphate in the intracellular. IMP:L-aspartate ligase (GDP-forming) (EC 6.3.4.4), encoded by YALI0E28963g.
- AMP + fumarate(2-) <=> N(6)-(1,2-dicarboxylatoethyl)-AMP(4-) in the intracellular. N6-(1,2-dicarboxyethyl)AMP AMP-lyase (fumarate-forming) (EC 4.3.2.2), encoded by YALI0B17402g.
- H2O + ATP + L-glutamine zwitterion + L-aspartate(1-) <=> H(+) + diphosphate(3-) + AMP + L-asparagine zwitterion + L-glutamate in the intracellular. L-aspartate:L-glutamine amido-ligase (AMP-forming) (EC 6.3.5.4), encoded by YALI0A13387g.
- H(+) + diphosphate(3-) + AMP + L-asparagine zwitterion <=> NH4(+) + ATP + L-aspartate(1-) in the intracellular. L-aspartate:ammonia ligase (AMP-forming) (EC 6.3.1.1, 6.3.5.4), encoded by YALI0A13387g.
- oxaloacetate + L-glutamate <=> 2-oxoglutarate + L-aspartate(1-) in the intracellular. L-Aspartate:2-oxoglutarate aminotransferase (EC 2.6.1.1), encoded by YALI0B02178g or YALI0F29337g or YALI0D06325g.
- pyruvate + L-glutamate <=> 2-oxoglutarate + L-alanine zwitterion in the intracellular. L-Alanine:2-oxoglutarate aminotransferase (EC 2.6.1.2), encoded by YALI0D06325g or YALI0E16643g or YALI0B02178g or YALI0F29337g.
- H(+) + 2-oxoglutarate + L-glutamine zwitterion + NADPH <=> NADP(+) + 2 L-glutamate in the intracellular. L-Glutamate:NADP+ oxidoreductase (transaminating) (EC 1.4.1.13), encoded by YALI0B19998g or YALI0E09603g or YALI0F17820g.
- H(+) + NADH(2-) + 2-oxoglutarate + L-glutamine zwitterion <=> NAD(+) + 2 L-glutamate in the intracellular. L-glutamate:NAD+ oxidoreductase (transaminating) (EC 1.4.1.14), encoded by YALI0B19998g or YALI0E09603g or YALI0F17820g.
- H2O + NAD(+) + L-glutamate <=> H(+) + NADH(2-) + NH4(+) + 2-oxoglutarate in the intracellular. L-glutamate:NAD+ oxidoreductase (deaminating) (EC 1.4.1.2, 1.4.1.3, 1.4.1.4), encoded by YALI0E09603g or YALI0F17820g or YALI0B19998g.
- H2O + NADP(+) + L-glutamate <=> H(+) + NH4(+) + 2-oxoglutarate + NADPH in the intracellular. L-Glutamate:NADP+ oxidoreductase (deaminating) (EC 1.4.1.13, 1.4.1.2, 1.4.1.3, 1.4.1.4), encoded by YALI0F17820g or YALI0B19998g or YALI0E09603g.
- 4-oxobutanoate + L-glutamate <=> 4-aminobutanoate + 2-oxoglutarate in the intracellular. 4-aminobutanoate:2-oxoglutarate aminotransferase (EC 2.6.1.19), encoded by YALI0E18238g.
- H(+) + L-glutamate <=> CO(2) + 4-aminobutanoate in the intracellular. L-glutamate 1-carboxy-lyase (4-aminobutanoate-forming) (EC 4.1.1.15, 4.1.1.19), encoded by YALI0C16753g or YALI0F08415g.
- 4-oxobutanoate + L-alanine zwitterion <=> 4-aminobutanoate + pyruvate in the intracellular. 4-aminobutyrate transaminase (pyruvate dependent) (EC 2.6.1.-, 2.6.1.96), encoded by YALI0E18238g.
- pyruvate + glycine <=> L-alanine zwitterion + glyoxylate in the intracellular. L-Alanine:glyoxylate aminotransferase (EC 2.6.1.44), encoded by YALI0E16643g or YALI0D06325g.
- H2O + L-alanine zwitterion + NAD(+) <=> H(+) + NADH(2-) + NH4(+) + pyruvate in the intracellular. L-Alanine:NAD+ oxidoreductase (deaminating) (EC 1.4.1.1), encoded by YALI0D06325g or YALI0E16643g.
- 2 H(+) + NADH(2-) + succinate(2-) <=> 4-oxobutanoate + H2O + NAD(+) in the intracellular. Succinate-semialdehyde:NAD+ oxidoreductase (EC 1.2.1.16, 1.2.1.24), encoded by YALI0F26191g.
- 2 H2O + (S)-1-pyrroline-5-carboxylate + NAD(+) <=> H(+) + NADH(2-) + L-glutamate in the intracellular. (S)-1-pyrroline-5-carboxylate:NAD+ oxidoreductase (EC 1.5.1.-, 1.5.1.12), encoded by YALI0B09647g.
- H(+) + L-glutamine zwitterion + ADP + phosphate <=> NH4(+) + ATP + L-glutamate in the intracellular. L-Glutamate:ammonia ligase (ADP-forming) (EC 6.3.1.2), encoded by YALI0D13024g or YALI0F00506g.
- 2 H2O + (S)-1-pyrroline-5-carboxylate + NADP(+) <=> H(+) + NADPH + L-glutamate in the intracellular. (S)-1-pyrroline-5-carboxylate:NADP+ oxidoreductase (EC 1.5.1.12), encoded by YALI0B09647g.
- L-glutamine zwitterion + beta-D-fructofuranose 6-phosphate(2-) <=> 2-ammonio-2-deoxy-D-glucopyranose 6-phosphate(1-) + L-glutamate in the intracellular. L-glutamine:D-fructose-6-phosphate isomerase (deaminating) (EC 2.6.1.16), encoded by YALI0B21428g or YALI0C01419g.
- H2O + L-glutamine zwitterion <=> NH4(+) + L-glutamate in the intracellular. L-Glutamine amidohydrolase (EC 1.4.1.13, 1.4.7.1, 3.5.1.2, 3.5.1.38, 4.3.3.6, 6.3.5.4, 6.3.5.5), encoded by YALI0D13024g or YALI0F00506g.
- NH4(+) + L-aspartate(1-) <=> L-asparagine zwitterion + H2O in the intracellular. L-Asparagine amidohydrolase (EC 3.5.1.1, 3.5.1.38, 3.5.5.4), encoded by YALI0A13387g.
- 2 H(+) + succinate(2-) + NADPH <=> 4-oxobutanoate + H2O + NADP(+) in the intracellular. Succinate-semialdehyde:NADP+ oxidoreductase (EC 1.2.1.16, 1.2.1.79), encoded by YALI0F26191g.
- pyruvate + L-aspartate(1-) <=> L-alanine zwitterion + oxaloacetate in the intracellular. L-alanine:oxaloacetate aminotransferase (EC 2.6.1.12), encoded by YALI0D06325g or YALI0E16643g.
- L-argininium(1+) + fumarate(2-) <=> (N(omega)-L-arginino)succinate(1-) in the intracellular. 2-(Nomega-L-arginino)succinate arginine-lyase (fumarate-forming) (EC 4.3.2.1), encoded by YALI0D26367g.

Genes: YALI0B15304g, YALI0B17402g, YALI0E28963g, YALI0C23969g, YALI0D07370g, YALI0E09493g, YALI0A13387g, YALI0B02178g, YALI0F29337g, YALI0D06325g, YALI0D26367g, YALI0E16643g, YALI0F26191g, YALI0B19998g, YALI0E09603g, YALI0F17820g, YALI0E18238g, YALI0C16753g, YALI0F08415g, YALI0D13024g, YALI0F00506g, YALI0B09647g, YALI0B21428g, YALI0C01419g

Subsystem: Alanine, aspartate and glutamate metabolism